Sulfur cycle - Neokomagataea tanensis
KEGG pathway ntn01320
Organism: Neokomagataea tanensis (Prokaryotes > Bacteria > Alphaproteobacteria > Neokomagataea)
The steps and any description are KEGG's general ones. This genome's genes are matched to them by orthology.
Class: Pathway map

## Assimilatory sulfate reduction, sulfate => H2S (module M00176, partly present)
(1) Sulfate => Adenylyl sulfate. ATP + Sulfate <=> Diphosphate + Adenylyl sulfate (R00529, EC 2.7.7.4). Catalysed by bifunctional enzyme CysN/CysC: cysC (D5366_04235); sulfate adenylyltransferase subunit 2: D5366_04240.
(2) Adenylyl sulfate => 3'-Phosphoadenylyl sulfate. ATP + Adenylyl sulfate <=> ADP + 3'-Phosphoadenylyl sulfate (R00509, EC 2.7.1.25). Catalysed by bifunctional enzyme CysN/CysC: cysC.
(3) 3'-Phosphoadenylyl sulfate => Sulfite. Thioredoxin + 3'-Phosphoadenylyl sulfate <=> Thioredoxin disulfide + Sulfite + Adenosine 3',5'-bisphosphate (R02021, EC 1.8.4.8). Catalysed by phosphoadenosine phosphosulfate reductase: D5366_04245.
(4) Sulfite => Hydrogen sulfide. Hydrogen sulfide + 3 NADP+ + 3 H2O <=> Sulfite + 3 NADPH + 3 H+ (R00858, EC 1.8.1.2). Catalysed by sulfite reductase (NADPH) hemoprotein beta-component: D5366_03600.

## Further reactions
Hydrogen sulfide => L-Cysteine. O-Acetyl-L-serine + Hydrogen sulfide <=> L-Cysteine + Acetate (R00897, EC 2.5.1.47). Catalysed by cysteine synthase: D5366_02845, cysK (D5366_03680).

## Modules complete in this genome
Cysteine biosynthesis, serine => cysteine (M00021)
